Arginine biosynthesis in Saccharomyces cerevisiae S288C
Subsystem of The Consensus Genome-Scale Metabolic Model of Yeast (hongzhonglu/digital_cell_course), a genome-scale metabolic model of Saccharomyces cerevisiae S288C. It holds 8 reactions and 7 genes.

- ATP + N-acetyl-L-glutamate → ADP + N-acetyl-L-gamma-glutamyl phosphate in the mitochondrion. acetylglutamate kinase (EC 1.2.1.38, 2.7.2.8), encoded by ARG56.
- H+ + N-acetyl-L-gamma-glutamyl phosphate + NADPH → 2-acetamido-5-oxopentanoate + NADP(+) + phosphate in the mitochondrion. N-acetyl-g-glutamyl-phosphate reductase (EC 1.2.1.38, 2.7.2.8), encoded by ARG56.
- 2-acetamido-5-oxopentanoate + L-glutamate → 2-oxoglutarate + N(2)-acetyl-L-ornithine in the mitochondrion. acteylornithine transaminase (EC 2.6.1.11), encoded by ARG8.
- L-glutamate + N(2)-acetyl-L-ornithine → N-acetyl-L-glutamate + ornithine in the mitochondrion. ornithine transacetylase (EC 2.3.1.1, 2.3.1.35), encoded by ARG7.
- H2O + L-arginine → ornithine + urea in the cytoplasm. arginase (EC 3.5.3.1), encoded by CAR1.
- carbamoyl phosphate + ornithine → H+ + L-citrulline + phosphate in the cytoplasm. ornithine carbamoyltransferase (EC 2.1.3.3), encoded by ARG3.
- ATP + L-aspartate + L-citrulline ⇌ (N(omega)-L-arginino)succinic acid + AMP + diphosphate + H+ in the cytoplasm. argininosuccinate synthase (EC 6.3.4.5), encoded by ARG1. PMID 35347. MetaNetX ID curated (PR #220)
- (N(omega)-L-arginino)succinic acid ⇌ fumarate + L-arginine in the cytoplasm. argininosuccinate lyase (EC 4.3.2.1), encoded by ARG4. MetaNetX ID curated (PR #220)